One subsystem of Pseudomonas fluorescens PfO-1 (ModelSEED/ProjectNotebooks), a genome-scale metabolic model of Pseudomonas fluorescens: 6 reactions and 10 genes.
The model file names no subsystems; reactions are grouped by the subsystem or pathway that their identifiers have in BiGG, VMH, KEGG or MetaCyc, so a group may be only a fragment of its pathway.

1. gamma-L-Glutamyl-L-cysteine:glycine ligase (ADP-forming), EC 6.3.2.3
   ATP + gamma-Glutamylcysteine + Glycine → GSH + H+ + ADP + Phosphate  (cytosol)
   Genes: peg_4977

2. glutathione hydralase (periplasmic), EC 2.3.2.2, 3.4.19.13
   GSH + H2O ⇌ L-Glutamate + Cys-Gly  (cytosol)
   Genes: peg_4030 or peg_4614

3. L-Glutamate:L-cysteine gamma-ligase (ADP-forming), EC 6.3.2.2
   L-Glutamate + ATP + L-Cysteine → H+ + ADP + gamma-Glutamylcysteine + Phosphate  (cytosol)
   Genes: peg_451

4. membrane alanyl aminopeptidase, EC 3.4.11.1, 3.4.11.2, 3.4.11.23
   H2O + Cys-Gly ⇌ L-Cysteine + Glycine  (cytosol)
   Genes: peg_1157 or peg_1046 or peg_2425 or peg_2644

5. Glutathione:hydrogen-peroxide oxidoreductase, EC 1.11.1.9
   2 GSH + H2O2 → 2 H2O + Oxidized glutathione  (cytosol)
   Genes: peg_1732

6. glutathione:NADP+ oxidoreductase, EC 1.6.4.2, 1.8.1.7
   2 GSH + NADP ⇌ NADPH + H+ + Oxidized glutathione  (cytosol)
   Genes: peg_2759

Subsystem: Glutathione metabolism